Generated by homology with MetaCyc database (JunGeng/Microbiota-D3): ppGpp biosynthesis
Organism: Fusobacterium periodonticum
4 reactions and 2 genes.

reaction | equation | compartment | EC | gene rule | PMID
RXN0-6427: guanosine 3'-diphosphate 5'-triphosphate 3'-diphosphatase | pppGpp + H2O → GTP + diphosphate + H+ | system | 3.1.7.2 | WP_005968667.1 | 365225
GDPPYPHOSKIN-RXN: GDP diphosphokinase;GDP pyrophosphokinase | ATP + GDP → AMP + ppGpp | system | 2.7.6.5 | WP_005968667.1 | -
PPGPPSYN-RXN: guanosine-3',5'-bis(diphosphate) 3'-diphosphatase | ppGpp + H2O → GDP + diphosphate + H+ | system | 3.1.7.2 | WP_005968667.1 | -
GDPKIN-RXN: GDP kinase | ATP + GDP → ADP + GTP | system | 2.7.4.6 | WP_081585605.1 | -

Genes: WP_005968667.1, WP_081585605.1